Secondary bile acid biosynthesis - Enterobacter sp. ODB01
KEGG pathway end00121
Organism: Enterobacter sp. ODB01 (Prokaryotes > Bacteria > Enterobacteria > Enterobacter)
Derived from the reference map by orthology, which does not show that the pathway is active here.
Class: Metabolism > Lipid metabolism

[Genes]
A4308_12525: choloylglycine hydrolase [K01442; EC 3.5.1.24]
